One subsystem of AGORA2 Bacillus cereus BAG3X2 1, a genome-scale metabolic model of Bacillus cereus BAG3X2 1, version 2.01: 5 reactions and 5 genes.

reaction | equation | compartment | EC | gene rule | PMID
salicylate,NADH:oxygen oxidoreductase | 4-Hydroxymethylsalicylate + 2 proton + Nicotinamide adenine dinucleotide - reduced + O2 => 4-Hydroxymethylcatechol + Carbon dioxide + Water + Nicotinamide adenine dinucleotide | cytosol | 1.14.13.1 | IE3_RS16520 | -
salicylate,NADH:oxygen oxidoreductase | 2 proton + m-Cresotic acid + Nicotinamide adenine dinucleotide - reduced + O2 => 4-Methylcatechol + Carbon dioxide + Water + Nicotinamide adenine dinucleotide | cytosol | 1.14.13.1 | IE3_RS16520 | -
Spore photoproduct lyase (EC 4.1.99.-) | 2-Methylnaphthalene + Fumarate => Naphthyl-2-methyl-succinic acid | cytosol | 4.1.99.- | IE3_RS06830 or WP_000802096.1 | -
Acetyl-CoA:acetoacetyl-CoA transferase, alpha subunit (EC 2.8.3.8) | Naphthyl-2-methyl-succinic acid + Succinyl-CoA <=> Naphthyl-2-methyl-succinyl-CoA + Succinate | cytosol | 2.8.3.- | IE3_RS15940 and IE3_RS15945 | -
salicylate,NADH:oxygen oxidoreductase | 3-Methylsalicylate + 2 proton + Nicotinamide adenine dinucleotide - reduced + O2 => 3-Methylcatechol + Carbon dioxide + Water + Nicotinamide adenine dinucleotide | cytosol | 1.14.13.1 | IE3_RS16520 | -

Genes: IE3_RS16520, IE3_RS06830, WP_000802096.1, IE3_RS15940, IE3_RS15945

Subsystem: Naphthalene degradation